One carbon pool by folate in an organism or community that the file does not name
Subsystem of Peptoniphilus_3 (cgj-tang/MAMBO_MCMC_run), a genome-scale metabolic model of an organism or community that the file does not name. It holds 7 reactions and 5 genes.
The model file names no subsystems; reactions are grouped by the subsystem or pathway that their identifiers have in BiGG, VMH, KEGG or MetaCyc, so a group may be only a fragment of its pathway.

1. 5,10-methylenetetrahydrofolate:NADP+ oxidoreductase, EC 1.5.1.5
   NADP + 5-10-Methylenetetrahydrofolate ⇌ NADPH + 5-10-Methenyltetrahydrofolate  (cytosol_0)
   Genes: (kb|g.2465.peg.552) and (kb|g.2465.peg.552)

2. 5-Formiminotetrahydrofolate ammonia-lyase (cyclizing), EC 4.3.1.4
   NH3 + 5-10-Methenyltetrahydrofolate → 2 H+ + 5-Formiminotetrahydrofolate  (cytosol_0)
   Genes: (kb|g.2465.peg.172) or (kb|g.2465.peg.453)

3. 5,10-Methenyltetrahydrofolate 5-hydrolase(decyclizing), EC 3.5.4.9
   H2O + 5-10-Methenyltetrahydrofolate ⇌ H+ + 10-Formyltetrahydrofolate  (cytosol_0)
   Genes: ((kb|g.2465.peg.552) and (kb|g.2465.peg.552)) or (kb|g.2465.peg.416)

4. Formate:tetrahydrofolate ligase (ADP-forming), EC 6.3.4.3
   ATP + Formate + Tetrahydrofolate ⇌ ADP + Phosphate + 10-Formyltetrahydrofolate  (cytosol_0)
   Genes: kb|g.2465.peg.416

5. 5-Formyltetrahydrofolate cyclo-ligase (ADP-forming), EC 6.3.3.2
   ATP + 5-Formyltetrahydrofolate → ADP + Phosphate + 5-10-Methenyltetrahydrofolate  (cytosol_0)
   Genes: kb|g.2465.peg.465

6. dihydrofolate reductase, EC 1.5.1.3
   2 NADPH + 2 H+ + Folate → 2 NADP + Tetrahydrofolate  (cytosol_0)
   Genes: unknown gene

7. 5-methyltetrahydrofolate:NAD+ oxidoreductase, EC 1.5.1.20
   NADH + H+ + 5-10-Methylenetetrahydrofolate → NAD + 5-Methyltetrahydrofolate  (cytosol_0)
   Genes: unknown gene